AGORA2 Salmonella enterica subsp enterica serovar Heidelberg str 41579: Lipopolysaccharide biosynthesis
Organism: Salmonella enterica subsp enterica serovar Heidelberg str 41579
30 reactions and 31 genes.

reaction | equation | compartment | EC | gene rule | PMID
KDOPSr: 3-deoxy-D-manno-octulosonic-acid 8-phosphate synthease, reversible | D-Arabinose 5-phosphate + H2O + Phosphoenolpyruvate <=> 3-Deoxy-D-manno-octulosonate 8-phosphate + phosphate | cytosol | 2.5.1.55 | SEEH1579_RS40900 | -
KDOPP: 3-deoxy-manno-octulosonate-8-phosphatase | H2O + 3-Deoxy-D-manno-octulosonate 8-phosphate => 3-Deoxy-D-manno-2-octulosonate + phosphate | cytosol | 3.1.3.45 | SEEH1579_RS37045 | -
KDOCT2: 3-deoxy-manno-octulosonate cytidylyltransferase | CTP + 3-Deoxy-D-manno-2-octulosonate => CMP-3-deoxy-D-manno-octulosonate + Diphosphate | cytosol | 2.7.7.38 | (SEEH1579_RS29340 or WP_000011576.1) or (WP_000922422.1 or SEEH1579_RS46215) | -
CDOSKT: 3-deoxy-D-manno-octulosonic acid transferase | CMP-3-deoxy-D-manno-octulosonate + KDO-lipid IV(A) <=> CMP + H+ + KDO(2)-lipid IV(A) | cytosol | 2.4.99.13 | - | -
EDTXS1: Endotoxin Synthesis (lauroyl transferase) | Dodecanoyl-ACP (n-C12:0ACP) + KDO(2)-lipid IV(A) => acyl carrier protein + KDO(2)-lipid IV(A) with laurate | cytosol | 2.3.1.- | SEEH1579_RS35100 or WP_000163973.1 or SEEH1579_RS40345 or SEEH1579_RS30990 | -
EDTXS2: Endotoxin Synthesis (myristoyl transferase) | KDO(2)-lipid IV(A) with laurate + Myristoyl-ACP (n-C14:0ACP) => acyl carrier protein + KDO(2)-lipid (A) | cytosol | 2.3.1.- | WP_044152403.1 | -
HEPT1: heptosyltransferase I (LPS core synthesis) | ADP-L-glycero-D-manno-heptose + KDO(2)-lipid (A) => ADP + H+ + heptosyl-kdo2-lipidA | cytosol | 2.4.1.- | SEEH1579_RS32365 | -
HEPT2: heptosyltransferase II (LPS core synthesis) | ADP-L-glycero-D-manno-heptose + heptosyl-kdo2-lipidA => ADP + H+ + heptosyl-heptosyl-kdo2-lipidA | cytosol | 2.4.1.- | SEEH1579_RS32370 | -
HEPK1: LPS heptose kinase I (LPS core synthesis) | ATP + heptosyl-heptosyl-kdo2-lipidA => ADP + H+ + phospho-heptosyl-heptosyl-kdo2-lipidA | cytosol | 2.7.1.166 | SEEH1579_RS32320 | -
HEPT3: heptosyltransferase III (LPS core synthesis) | ADP-L-glycero-D-manno-heptose + phospho-heptosyl-heptosyl-kdo2-lipidA => ADP + H+ + heptosyl-phospho-heptosyl-heptosyl-kdo2-lipidA | cytosol | 2.4.1.- | SEEH1579_RS32310 | -
HEPK2: LPS heptose kinase II (LPS core synthesis) | ATP + heptosyl-phospho-heptosyl-heptosyl-kdo2-lipidA => ADP + H+ + phospho-heptosyl-phospho-heptosyl-heptosyl-kdo2-lipidA | cytosol | 2.7.1.167 | SEEH1579_RS32345 | -
MOAT3C: 3-deoxy-D-manno-octulosonic acid transferase III (LPS core biosynthesis) | CMP-3-deoxy-D-manno-octulosonate + phospho-heptosyl-phospho-heptosyl-heptosyl-kdo2-lipidA => CMP + H+ + kdo-phospho-heptosyl-phospho-heptosyl-heptosyl-kdo2-lipidA | cytosol | 2.4.99.12 | SEEH1579_RS32350 | -
RHAT1: rhamnosyltransferase I (LPS core biosynthesis) | dTDP-L-rhamnose + kdo-phospho-heptosyl-phospho-heptosyl-heptosyl-kdo2-lipidA => dTDP + H+ + inner core oligosaccharide lipid A (E coli) | cytosol | 2.4.1.- | - | -
GLCTR1: glucosyltransferase I (LPS core synthesis) | inner core oligosaccharide lipid A (E coli) + UDPglucose => glucosyl-inner core oligosaccharide lipid A + H+ + UDP | cytosol | 2.4.1.- | SEEH1579_RS32315 | -
GALT1: galactosyltransferase I (LPS core synthesis) | glucosyl-inner core oligosaccharide lipid A + UDPglucose => galactosyl-glucosyl-inner core oligosaccharide lipid A + H+ + UDP | cytosol | 2.4.1.- | SEEH1579_RS32330 | -
GLCTR2: glucosyltransferase II (LPS core synthesis) | galactosyl-glucosyl-inner core oligosaccharide lipid A + UDPglucose => glucosyl-galactosyl-glucosyl-inner core oligosaccharide lipid A + H+ + UDP | cytosol | 2.4.1.- | - | -
GLCTR3: glucosyltransferase III (LPS core synthesis) | glucosyl-galactosyl-glucosyl-inner core oligosaccharide lipid A + UDPglucose => glucosyl-glucosyl-galactosyl-glucosyl-inner core oligosaccharide lipid A + H+ + UDP | cytosol | 2.4.1.- | - | -
HEPT4: heptosyltransferase IV (LPS core synthesis) | ADP-L-glycero-D-manno-heptose + glucosyl-glucosyl-galactosyl-glucosyl-inner core oligosaccharide lipid A => ADP + core oligosaccharide lipid A + H+ | cytosol | 2.4.1.56 | SEEH1579_RS32355 | -
MOAT: 3-deoxy-D-manno-octulosonic acid transferase | CMP-3-deoxy-D-manno-octulosonate + 2,3,23-Tetrakis(beta-hydroxymyristoyl)-D-glucosaminyl-1,6-beta-D-glucosamine 1,4-bisphosphate => CMP + H+ + KDO-lipid IV(A) | cytosol | 2.4.99.12 | - | -
S7PIr: sedoheptulose 7-phosphate isomerase (reversible) | Sedoheptulose 7-phosphate <=> D-Glycero-D-manno-heptose 7-phosphate | cytosol | 5.3.1.- | - | -
GMHEPK: D-glycero-D-manno-heptose 7-phosphate kinase | ATP + D-Glycero-D-manno-heptose 7-phosphate => ADP + D-Glycero-D-manno-heptose 1,7-bisphosphate + H+ | cytosol | 2.7.1.167, 2.7.7.70 | - | -
GMHEPPA: D-glycero-D-manno-heptose 1,7-bisphosphate phosphatase | D-Glycero-D-manno-heptose 1,7-bisphosphate + H2O => D-Glycero-D-manno-heptose 1-phosphate + phosphate | cytosol | 3.1.3.82, 3.1.3.83 | SEEH1579_RS46345 | -
GMHEPAT: D-glycero-D-manno-hepose 1-phosphate adenyltransferase | ATP + D-Glycero-D-manno-heptose 1-phosphate + H+ => ADP-D-glycero-D-manno-heptose + Diphosphate | cytosol | 2.7.1.167, 2.7.7.70 | - | -
AGMHE: ADP-D-glycero-D-manno-heptose epimerase | ADP-D-glycero-D-manno-heptose => ADP-L-glycero-D-manno-heptose | cytosol | 5.1.3.20 | SEEH1579_RS32375 | -
TDPDRRr: dTDP-4-dehydrorhamnose reductase, reversible | dTDP-4-dehydro-6-deoxy-L-mannose(2-) + H+ + NADPH <=> dTDP-L-rhamnose + NADP+ | cytosol | 1.1.1.133 | SEEH1579_RS30205 or SEEH1579_RS30205 | -
UHGADA: UDP-3-O-acetylglucosamine deacetylase | H2O + UDP-3-O-(3-hydroxytetradecanoyl)-N-acetylglucosamine => Acetate + UDP-3-O-(3-hydroxytetradecanoyl)-D-glucosamine | cytosol | 3.5.1.108 | SEEH1579_RS45715 or WP_000595487.1 | -
U23GAAT: UDP-3-O-(3-hydroxymyristoyl)glucosamine acyltransferase | (R)-3-Hydroxytetradecanoyl-[acyl-carrier protein] + UDP-3-O-(3-hydroxytetradecanoyl)-D-glucosamine => acyl carrier protein + H+ + UDP-2,3-bis(3-hydroxytetradecanoyl)glucosamine | cytosol | 2.3.1.191 | SEEH1579_RS46235 | -
LPADSS: Lipid A disaccaride synthase | 2,3-Bis(3-hydroxytetradecanoyl)-beta-D-glucosaminyl 1-phosphate + UDP-2,3-bis(3-hydroxytetradecanoyl)glucosamine => H+ + Lipid A Disaccharide + UDP | cytosol | 2.4.1.182 | SEEH1579_RS46250 or WP_000741216.1 | -
TDSK: Tetraacyldisaccharide 4kinase | ATP + Lipid A Disaccharide => ADP + H+ + 2,3,23-Tetrakis(beta-hydroxymyristoyl)-D-glucosaminyl-1,6-beta-D-glucosamine 1,4-bisphosphate | cytosol | 2.7.1.130 | SEEH1579_RS29355 or WP_000561682.1 | -
USHD: UDP-sugar hydrolase | H2O + UDP-2,3-bis(3-hydroxytetradecanoyl)glucosamine => 2 H+ + 2,3-Bis(3-hydroxytetradecanoyl)-beta-D-glucosaminyl 1-phosphate + UMP | cytosol | 3.6.1.45 | SEEH1579_RS26790 | -

Genes: SEEH1579_RS32375, SEEH1579_RS35100, WP_000163973.1, SEEH1579_RS40345, SEEH1579_RS30990, WP_044152403.1, SEEH1579_RS32330, SEEH1579_RS32315, SEEH1579_RS46345, SEEH1579_RS32320, SEEH1579_RS32345, SEEH1579_RS32365, SEEH1579_RS32370, SEEH1579_RS32310, SEEH1579_RS32355, SEEH1579_RS29340, WP_000011576.1, WP_000922422.1, SEEH1579_RS46215, SEEH1579_RS37045, SEEH1579_RS40900, SEEH1579_RS46250, WP_000741216.1, SEEH1579_RS32350, SEEH1579_RS30205, SEEH1579_RS29355, WP_000561682.1, SEEH1579_RS46235, SEEH1579_RS45715, WP_000595487.1, SEEH1579_RS26790